One subsystem of CP014784 (sDiegoMart/coralme), a genome-scale metabolic model of an organism or community that the file does not name: 14 reactions and 12 genes.
The model file names no subsystems; reactions are grouped by the subsystem or pathway that their identifiers have in BiGG, VMH, KEGG or MetaCyc, so a group may be only a fragment of its pathway.

1. Enolase, EC 4.2.1.11
   D-Glycerate 2-phosphate <-> H2O + Phosphoenolpyruvate  (cytosol)
   Genes: G_PA14_17320 [A0T30_07430]

2. Pyruvate kinase, EC 2.7.1.40
   ADP + H+ + Phosphoenolpyruvate -> ATP + Pyruvate  (cytosol)
   Genes: G_PA14_56240 [A0T30_16550]

3. Phosphoenolpyruvate synthase, EC 2.7.9.2
   ATP + H2O + Pyruvate -> Phosphate + 2 H+ + AMP + Phosphoenolpyruvate  (cytosol)
   Genes: G_PA14_41670 [A0T30_12280]

4. Fructose-bisphosphate aldolase, EC 4.1.2.13
   D-Fructose 1,6-bisphosphate <-> Dihydroxyacetone phosphate + Glyceraldehyde 3-phosphate  (cytosol)
   Genes: G_PA14_07230 [A0T30_03700]

5. Triose-phosphate isomerase, EC 5.3.1.1
   Dihydroxyacetone phosphate <-> Glyceraldehyde 3-phosphate  (cytosol)
   Genes: G_PA14_62830 [A0T30_18135]

6. Glyceraldehyde-3-phosphate dehydrogenase, EC 1.2.1.12, 1.2.1.59
   Phosphate + NAD+ + Glyceraldehyde 3-phosphate <-> H+ + NADH + 3-Phospho-D-glyceroyl phosphate  (cytosol)
   Genes: G_PA14_25250 [A0T30_14445]

7. Phosphoglycerate kinase, EC 2.7.2.3
   ATP + 3-Phospho-D-glycerate <-> ADP + 3-Phospho-D-glyceroyl phosphate  (cytosol)
   Genes: G_PA14_07190 [A0T30_03690]

8. D-glyceraldehyde 3-phosphate:NADP+ oxidoreductase, EC 1.2.1.9, 1.2.1.12
   H2O + NADP+ + Glyceraldehyde 3-phosphate -> 2 H+ + NADPH + 3-Phospho-D-glycerate  (cytosol)
   Genes: G_PA14_25250 [A0T30_14445]

9. Phosphoglycerate mutase, EC 5.4.2.1, 5.4.2.11, 5.4.2.12
   D-Glycerate 2-phosphate <-> 3-Phospho-D-glycerate  (cytosol)
   Genes: G_PA14_67770 [A0T30_00065]

10. Fructose-bisphosphatase, EC 3.1.3.11
   H2O + D-Fructose 1,6-bisphosphate -> Phosphate + D-Fructose 6-phosphate  (cytosol)
   Genes: G_PA14_67490 [A0T30_04125]

11. Glucose-6-phosphate isomerase, EC 5.3.1.9
   D-Glucose 6-phosphate <-> D-Fructose 6-phosphate  (cytosol)
   Genes: G_PA14_62620 [A0T30_18030]

12. Glucose-1-phosphate adenylyltransferase, EC 2.7.7.27
   ATP + H+ + D-Glucose 1-phosphate -> Diphosphate + ADPglucose  (cytosol)

13. Glycogen synthase (ADPGlc), EC 2.4.1.21
   ADPglucose -> ADP + H+ + Glycogen  (cytosol)
   Genes: G_PA14_36570 [PA14_36570]

14. Hexokinase (D-glucose:ATP), EC 2.7.1.1, 2.7.1.2
   ATP + D-Glucose -> ADP + H+ + D-Glucose 6-phosphate  (cytosol)
   Genes: G_PA14_22930 [PA14_22930]

Subsystem: Glycolysis / Gluconeogenesis